N-GLYCAN METABOLISM in an organism or community that the file does not name
Subsystem of AUG15_reduced_model_CF_ZeLa_P8_Bio145 (LewisLabUCSD/iCHO3K), a genome-scale metabolic model of an organism or community that the file does not name. It holds 73 reactions and 66 genes.

1. UDP-GlcNAc:betaGal beta-1,3-N-acetylglucosaminyltransferase 3, Golgi apparatus (B3GNT38g)
   udpgalactose + d-galactosyl-n-acylsphingosine -> H+ + udp c9h11n2o12p2 + digalactosylceramide  (Golgi apparatus)
   Genes: A4galt

2. alpha-fucosidase, lysosomal (FUCASEly)
   h2o + pa6 -> l-fucose + de-fuc form of pa6  (lysosome)
   Genes: Fuca1

3. glycosylasparaginase, lysosomal (GASNASEly)
   h2o + de-fuc form of pa6 -> de-fuc form of pa6 (w/o peptide linkage) + protein-linked asparagine residue (n-glycosylation site)  (lysosome)
   Genes: Aga

4. endo-beta-N-acetylglucosaminidase, lysosomal (ENGASEly)
   h2o + de-fuc form of pa6 (w/o peptide linkage) -> n-acetyl-d-glucosamine + de-fuc, reducing glcnac removed form of pa6 (w/o peptide linkage)  (lysosome)

5. sialidase, lysosomal (SIAASEly)
   2 h2o + de-fuc, reducing glcnac removed form of pa6 (w/o peptide linkage) -> de-fuc, reducing glcnac removed, de-sia form of pa6 (w/o peptide linkage) + 2 n-acetylneuraminate  (lysosome)
   Genes: Galns and Glb1 and Neu1 and Ctsa

6. beta-galactosidase, lysosomal (GALASE1ly)
   2 h2o + de-fuc, reducing glcnac removed, de-sia form of pa6 (w/o peptide linkage) -> de-fuc, reducing glcnac removed, de-sia, de-gal form of pa6 (w/o peptide linkage) + 2 d-galactose  (lysosome)
   Genes: (Galns and Glb1 and Ctsa) or (Glb1 and Ctsa)

7. beta-N-acetylhexosaminidase, lysosomal (AHEXASEly)
   2 h2o + de-fuc, reducing glcnac removed, de-sia, de-gal form of pa6 (w/o peptide linkage) -> 2 n-acetyl-d-glucosamine + (alpha-d-mannosyl)2-beta-d-mannosyl-n-acetylglucosamine  (lysosome)
   Genes: LOC100756663 or LOC100756951 or LOC100766960 or Hexa or Hexd

8. alpha-mannosidase, lysosomal (A_MANASEly)
   2 h2o + (alpha-d-mannosyl)2-beta-d-mannosyl-n-acetylglucosamine -> 2 d-mannose + beta-1,4-mannose-n-acetylglucosamine  (lysosome)
   Genes: Man2b1 or Man2b2

9. beta-mannosidase, lysosomal (B_MANNASEly)
   h2o + beta-1,4-mannose-n-acetylglucosamine -> n-acetyl-d-glucosamine + d-mannose  (lysosome)
   Genes: Manba or LOC103159932

10. glycosylasparaginase, lysosomal (GASNASE2ly)
   h2o + n-acetyl-beta-d-glucosaminyl-1,2-alpha-d-mannosyl-1,3-(n-acetyl-beta-d-glucosaminyl-1,2-alpha-d-mannosyl-1,6)-(n-acetyl-beta-d-glucosaminyl-1,4)-beta-d-mannosyl-1,4-n-acetyl-beta-d-glucosaminyl-r -> n2m2nmasn (w/o peptide linkage) + protein-linked asparagine residue (n-glycosylation site)  (lysosome)
   Genes: Aga

11. endo-beta-N-acetylglucosaminidase, lysosomal (ENGASE2ly)
   h2o + n2m2nmasn (w/o peptide linkage) -> n-acetyl-d-glucosamine + reducing glcnac removed form of n2m2nmasn (w/o peptide)  (lysosome)

12. beta-N-acetylhexosaminidase, lysosomal (AHEXASE2ly)
   3 h2o + reducing glcnac removed form of n2m2nmasn (w/o peptide) -> 3 n-acetyl-d-glucosamine + (alpha-d-mannosyl)2-beta-d-mannosyl-n-acetylglucosamine  (lysosome)
   Genes: LOC100756663 or LOC100756951 or LOC100766960 or Hexa or Hexd

13. GDPmannose:chitobiosyldiphosphodolichol beta-D-mannosyltransferase (CHO) (BDMT)
   n,n'-diacetylchitobiosyldiphosphodolichol + gdp-d-mannose -> H+ + gdp c10h12n5o11p2 + beta-d-mannosyldiacetylchitobiosyldiphosphodolichol  (cytosol)
   Genes: Alg1

14. Glycolipid 1,3-alpha-D-mannosyltransferase (CHO) (G13MT)
   gdp-d-mannose + beta-d-mannosyldiacetylchitobiosyldiphosphodolichol -> H+ + gdp c10h12n5o11p2 + alpha-d-mannosyl-beta-d-mannosyl-diacylchitobiosyldiphosphodolichol  (cytosol)
   Genes: Alg2

15. Glycolipid 1,6-alpha-D-mannosyltransferase (CHO) (G16MT)
   gdp-d-mannose + alpha-d-mannosyl-beta-d-mannosyl-diacylchitobiosyldiphosphodolichol -> H+ + gdp c10h12n5o11p2 + (alpha-d-mannosyl)2-beta-d-mannosyl-diacetylchitobiosyldiphosphodolichol  (cytosol)

16. Glycolipid 1,2-alpha-D-mannosyltransferase (G12MT1)
   gdp-d-mannose + (alpha-d-mannosyl)2-beta-d-mannosyl-diacetylchitobiosyldiphosphodolichol -> H+ + gdp c10h12n5o11p2 + (alpha-d-mannosyl)3-beta-d-mannosyl-diacetylchitodiphosphodolichol  (cytosol)
   Genes: Alg11 or LOC100765573

17. Glycolipid 1,2-alpha-D-mannosyltransferase (G12MT2)
   gdp-d-mannose + (alpha-d-mannosyl)3-beta-d-mannosyl-diacetylchitodiphosphodolichol -> H+ + gdp c10h12n5o11p2 + (alpha-d-mannosyl)4-beta-d-mannosyl-diacetylchitobiosyldiphosphodolichol  (cytosol)
   Genes: Alg11 or LOC100765573

18. GAUGE-R06128
   gdp-d-mannose + (glcnac)2 (man)4 (pp-dol)1 <-> gdp c10h12n5o11p2 + (alpha-d-mannosyl)4-beta-d-mannosyl-diacetylchitobiosyldiphosphodolichol  (cytosol)

19. m4mpdol flippase (M4MPDOL_ter)
   (alpha-d-mannosyl)4-beta-d-mannosyl-diacetylchitobiosyldiphosphodolichol [cytosol] -> (alpha-d-mannosyl)4-beta-d-mannosyl-diacetylchitobiosyldiphosphodolichol [endoplasmic reticulum]
   Genes: Rft1

20. dolichyl-phosphate-mannose-glycolipid alpha-mannosyltransferase (CHO) (DOLPMT1er)
   dolichyl phosphate d-mannose + (alpha-d-mannosyl)4-beta-d-mannosyl-diacetylchitobiosyldiphosphodolichol -> H+ + dolichyl phosphate(2-) + (alpha-d-mannosyl)5-beta-d-mannosyl-diacetylchitobiosyldiphosphodolichol  (endoplasmic reticulum)
   Genes: Alg3

21. dolichol phosphate flippase (CHO) (DOLP_ter)
   dolichyl phosphate(2-) [endoplasmic reticulum] -> dolichyl phosphate(2-) [cytosol]

22. Dolichyl-phosphate D-mannosyltransferase (CHO) (DOLPMT)
   gdp-d-mannose + dolichyl phosphate(2-) -> gdp c10h12n5o11p2 + dolichyl phosphate d-mannose  (cytosol)
   Genes: Dpm3 and Dpm2 and Dpm1

23. dolichol-phosphate mannose flippase (CHO) (DOLMANP_ter)
   dolichyl phosphate d-mannose [cytosol] -> dolichyl phosphate d-mannose [endoplasmic reticulum]

24. dolichyl-phosphate-mannose-glycolipid alpha-mannosyltransferase (CHO) (DOLPMT2_er)
   dolichyl phosphate d-mannose + (alpha-d-mannosyl)5-beta-d-mannosyl-diacetylchitobiosyldiphosphodolichol -> H+ + dolichyl phosphate(2-) + (alpha-d-mannosyl)6-beta-d-mannosyl-diacetylchitobiosyldiphosphodolichol  (endoplasmic reticulum)
   Genes: Alg9

25. dolichyl-phosphate-mannose-glycolipid alpha-mannosyltransferase (CHO) (DOLPMT3er)
   dolichyl phosphate d-mannose + (alpha-d-mannosyl)6-beta-d-mannosyl-diacetylchitobiosyldiphosphodolichol -> H+ + dolichyl phosphate(2-) + (alpha-d-mannosyl)7-beta-d-mannosyl-diacetylchitobiosyldiphosphodolichol  (endoplasmic reticulum)
   Genes: Alg12

26. dolichyl-phosphate-mannose-glycolipid alpha-mannosyltransferase (CHO) (DOLPMT4_er)
   dolichyl phosphate d-mannose + (alpha-d-mannosyl)7-beta-d-mannosyl-diacetylchitobiosyldiphosphodolichol -> H+ + dolichyl phosphate(2-) + (alpha-d-mannosyl)8-beta-d-mannosyl-diacetylchitobiosyldiphosphodolichol  (endoplasmic reticulum)
   Genes: Alg9

27. dolichyl-phosphate-glucose-glycolipid alpha-glucosyltransferase (CHO) G1M (DOLPGT1er)
   dolichyl beta-d-glucosyl phosphate + (alpha-d-mannosyl)8-beta-d-mannosyl-diacetylchitobiosyldiphosphodolichol -> H+ + dolichyl phosphate(2-) + alpha-d-glucosyl-(alpha-d-mannosyl)8-beta-d-mannosyl-diacetylchitobiosyldiphosphodolichol  (endoplasmic reticulum)
   Genes: Alg6

28. dolichyl-phosphate-glucose-glycolipid alpha-glucosyltransferase (CHO) G2M (DOLPGT2er)
   dolichyl beta-d-glucosyl phosphate + alpha-d-glucosyl-(alpha-d-mannosyl)8-beta-d-mannosyl-diacetylchitobiosyldiphosphodolichol -> H+ + dolichyl phosphate(2-) + (alpha-d-glucosyl)2-(alpha-d-mannosyl)8-beta-d-mannosyl-diacetylchitobiosyldiphosphodolichol  (endoplasmic reticulum)
   Genes: Alg8

29. dolichyl-phosphate-glucose-glycolipid alpha-glucosyltransferase (CHO) G3M (DOLPGT3er)
   dolichyl beta-d-glucosyl phosphate + (alpha-d-glucosyl)2-(alpha-d-mannosyl)8-beta-d-mannosyl-diacetylchitobiosyldiphosphodolichol -> H+ + (alpha-d-glucosyl)3-(alpha-d-mannosyl)8-beta-d-mannosyl-diacetylchitobiosyldiphosphodolichol + dolichyl phosphate(2-)  (endoplasmic reticulum)
   Genes: LOC100753866

30. Dolichyl-diphosphooligosaccharide:protein-L-asparagine oligopolysaccharidotransferase (CHO) (DOLASNTer)
   protein-linked asparagine residue (n-glycosylation site) + (alpha-d-glucosyl)3-(alpha-d-mannosyl)8-beta-d-mannosyl-diacetylchitobiosyldiphosphodolichol -> H+ + dolichol diphosphate + (alpha-d-glucosyl)3-(alpha-d-mannosyl)8-beta-d-mannosyl-diacetylchitobiosyl-l-asparagine (protein)  (endoplasmic reticulum)
   Genes: Rpn2 and Ddost and Dad1 and Rpn1 and LOC100759406 and LOC100765294 and Stt3a and Stt3b

31. Dolichyl-diphosphate phosphohydrolase, human (CHO) (DOLDPPer), EC 3.6.1.43
   h2o + dolichol diphosphate -> H+ + phosphate + dolichyl phosphate(2-)  (endoplasmic reticulum)
   Genes: Dolpp1

32. mannosyl-oligosaccharide glucosidase, endoplasmic reticulum (MG1er)
   h2o + (alpha-d-glucosyl)3-(alpha-d-mannosyl)8-beta-d-mannosyl-diacetylchitobiosyl-l-asparagine (protein) -> d-glucose + (alpha-d-glucosyl)2-(alpha-d-mannosyl)8-beta-d-mannosyl-diacetylchitobiosyl-l-asparagine (protein)  (endoplasmic reticulum)
   Genes: Mogs

33. mannosyl-oligosaccharide glucosidase, endoplasmic reticulum (MG2er)
   h2o + (alpha-d-glucosyl)2-(alpha-d-mannosyl)8-beta-d-mannosyl-diacetylchitobiosyl-l-asparagine (protein) -> d-glucose + (alpha-d-glucosyl)-(alpha-d-mannosyl)8-beta-d-mannosyl-diacetylchitobiosyl-l-asparagine (protein)  (endoplasmic reticulum)
   Genes: Ganab and Prkcsh

34. mannosyl-oligosaccharide glucosidase, endoplasmic reticulum (MG3er)
   h2o + (alpha-d-glucosyl)-(alpha-d-mannosyl)8-beta-d-mannosyl-diacetylchitobiosyl-l-asparagine (protein) -> d-glucose + (alpha-d-mannosyl)8-beta-d-mannosyl-diacetylchitobiosyl-l-asparagine (protein)  (endoplasmic reticulum)
   Genes: Ganab and Prkcsh

35. m8masn transport from ER to Golgi apparatus (M8MASNterg)
   (alpha-d-mannosyl)8-beta-d-mannosyl-diacetylchitobiosyl-l-asparagine (protein) [endoplasmic reticulum] -> (alpha-d-mannosyl)8-beta-d-mannosyl-diacetylchitobiosyl-l-asparagine (protein) [Golgi apparatus]

36. mannosyl-oligosaccharide 1,2-alpha-mannosidase, Golgi apparatus (MM8Ag)
   h2o + (alpha-d-mannosyl)8-beta-d-mannosyl-diacetylchitobiosyl-l-asparagine (protein) -> (alpha-d-mannosyl)7-beta-d-mannosyl-diacetylchitobiosyl-l-asparagine, isoform a (protein) + d-mannose  (Golgi apparatus)
   Genes: Man1a1 or Man1a2 or Man1c1

37. mannosyl-oligosaccharide 1,2-alpha-mannosidase, Golgi apparatus (MM7Cag)
   h2o + (alpha-d-mannosyl)7-beta-d-mannosyl-diacetylchitobiosyl-l-asparagine, isoform a (protein) -> (alpha-d-mannosyl)6-beta-d-mannosyl-diacetylchitobiosyl-l-asparagine (protein) c + d-mannose  (Golgi apparatus)
   Genes: Man1a1 or Man1a2 or Man1c1

38. mannosyl-oligosaccharide 1,2-alpha-mannosidase, Golgi apparatus (MM6bg)
   h2o + (alpha-d-mannosyl)6-beta-d-mannosyl-diacetylchitobiosyl-l-asparagine (protein) c -> d-mannose + (alpha-d-mannosyl)5-beta-d-mannosyl-diacetylchitobiosyl-l-asparagine (protein) c  (Golgi apparatus)
   Genes: Man1a1 or Man1a2 or Man1c1

39. mannosyl-oligosaccharide 1,2-alpha-mannosidase, Golgi apparatus (MM5ag)
   h2o + (alpha-d-mannosyl)5-beta-d-mannosyl-diacetylchitobiosyl-l-asparagine (protein) c -> d-mannose + (alpha-d-mannosyl)4-beta-d-mannosyl-diacetylchitobiosyl-l-asparagine (protein)  (Golgi apparatus)
   Genes: Man1a1 or Man1a2 or Man1c1

40. alpha-1,3-mannosyl-glycoprotein 2-beta-N-acetylglucosaminyltransferase (M13N2Tg)
   udp-n-acetyl-d-glucosamine + (alpha-d-mannosyl)4-beta-d-mannosyl-diacetylchitobiosyl-l-asparagine (protein) -> H+ + udp c9h11n2o12p2 + (n-acetyl-d-glucosaminyl-(alpha-d-mannosyl)4-beta-d-mannosyl-diacetylchitobiosyl)-l-asparagine (protein)  (Golgi apparatus)
   Genes: Mgat1

41. F6T2g
   gdp-l-fucose + (n-acetyl-d-glucosaminyl-(alpha-d-mannosyl)4-beta-d-mannosyl-diacetylchitobiosyl)-l-asparagine (protein) -> H+ + gdp c10h12n5o11p2 + fnm4masn  (Golgi apparatus)
   Genes: Fut8

42. M1316M2g
   h2o + fnm4masn -> fnm2masn + 2 d-mannose  (Golgi apparatus)
   Genes: Man2a1

43. M16NT1g
   udp-n-acetyl-d-glucosamine + fnm2masn -> H+ + udp c9h11n2o12p2 + n4-{n-acetyl-beta-d-glucosaminyl-(1,2)-alpha-d-mannosyl-(1,3)-[n-acetyl-beta-d-glucosaminyl-(1,2)-alpha-d-mannosyl-(1,6)]-beta-d-mannosyl-(1,4)-n-acetyl-beta-d-glucosaminyl-(1,4)-[alpha-l-fucosyl-(1,6)]-n-acetyl-beta-d-glucosaminyl}asparagine  (Golgi apparatus)
   Genes: Mgat2

44. beta-N-acetylglucosaminylglycopeptide beta-1,4-galactosyltransferase (G14Tg)
   2 udpgalactose + n4-{n-acetyl-beta-d-glucosaminyl-(1,2)-alpha-d-mannosyl-(1,3)-[n-acetyl-beta-d-glucosaminyl-(1,2)-alpha-d-mannosyl-(1,6)]-beta-d-mannosyl-(1,4)-n-acetyl-beta-d-glucosaminyl-(1,4)-[alpha-l-fucosyl-(1,6)]-n-acetyl-beta-d-glucosaminyl}asparagine -> 2 H+ + 2 udp c9h11n2o12p2 + {[galactosyl-(1,4)-n-acetyl-glucosaminyl-(1,2)-mannosyl-(1,3)-],[n-acetyl-glucosaminyl-(1,2)-mannosyl-(1,6)-]mannosyl-(1,4)-n-acetyl-glucosaminyl-(1,4)-[fucosyl-(1,6)]-n-acetyl-glucosaminyl}asparagine  (Golgi apparatus)
   Genes: B4galt1 or B4galt3 or B4galt2 or B4galt5

45. beta-galactoside alpha-2,6-sialyltransferase (S26Tg)
   2 cmp-n-acetylneuraminate + {[galactosyl-(1,4)-n-acetyl-glucosaminyl-(1,2)-mannosyl-(1,3)-],[n-acetyl-glucosaminyl-(1,2)-mannosyl-(1,6)-]mannosyl-(1,4)-n-acetyl-glucosaminyl-(1,4)-[fucosyl-(1,6)]-n-acetyl-glucosaminyl}asparagine -> 2 H+ + 2 cmp c9h12n3o8p + pa6  (Golgi apparatus)
   Genes: St6gal1 or St6gal2

46. beta-N-acetylglucosaminylglycopeptide beta-1,4-galactosyltransferase (G14Tg_1)
   udpgalactose + n4-{n-acetyl-beta-d-glucosaminyl-(1,2)-alpha-d-mannosyl-(1,3)-[n-acetyl-beta-d-glucosaminyl-(1,2)-alpha-d-mannosyl-(1,6)]-beta-d-mannosyl-(1,4)-n-acetyl-beta-d-glucosaminyl-(1,4)-[alpha-l-fucosyl-(1,6)]-n-acetyl-beta-d-glucosaminyl}asparagine -> H+ + udp c9h11n2o12p2 + lfn2m2masn  (Golgi apparatus)
   Genes: B4galt1 or B4galt3 or B4galt2 or B4galt5

47. beta-N-acetylglucosaminylglycopeptide beta-1,4-galactosyltransferase (G14Tg_new2)
   udpgalactose + fnm2masn -> H+ + udp c9h11n2o12p2 + lfnm2masn  (Golgi apparatus)
   Genes: B4galt1 or B4galt3 or B4galt2 or B4galt5

48. mannosyl-oligosaccharide 1,3-1,6-alpha-mannosidase (M1316Mg)
   2 h2o + (n-acetyl-d-glucosaminyl-(alpha-d-mannosyl)4-beta-d-mannosyl-diacetylchitobiosyl)-l-asparagine (protein) -> (n-acetyl-d-glucosaminyl-(alpha-d-mannosyl)2-beta-d-mannosyl-diacetylchitobiosyl)-l-asparagine (protein) + 2 d-mannose  (Golgi apparatus)
   Genes: Man2a1 or Man2a2

49. F6T3g
   gdp-l-fucose + (n-acetyl-d-glucosaminyl-(alpha-d-mannosyl)2-beta-d-mannosyl-diacetylchitobiosyl)-l-asparagine (protein) -> H+ + gdp c10h12n5o11p2 + fnm2masn  (Golgi apparatus)
   Genes: Fut8

50. alpha-1,6-mannosyl-glycoprotein 2-beta-N-acetylglucosaminyltransferase (M16NTg)
   udp-n-acetyl-d-glucosamine + (n-acetyl-d-glucosaminyl-(alpha-d-mannosyl)2-beta-d-mannosyl-diacetylchitobiosyl)-l-asparagine (protein) -> H+ + udp c9h11n2o12p2 + ((n-acetyl-d-glucosaminyl)2-(alpha-d-mannosyl)2-beta-d-mannosyl-diacetylchitobiosyl)-l-asparagine (protein)  (Golgi apparatus)
   Genes: Mgat2

51. glycoprotein 6-alpha-L-fucosyltransferase (F6Tg)
   gdp-l-fucose + ((n-acetyl-d-glucosaminyl)2-(alpha-d-mannosyl)2-beta-d-mannosyl-diacetylchitobiosyl)-l-asparagine (protein) -> H+ + gdp c10h12n5o11p2 + n4-{n-acetyl-beta-d-glucosaminyl-(1,2)-alpha-d-mannosyl-(1,3)-[n-acetyl-beta-d-glucosaminyl-(1,2)-alpha-d-mannosyl-(1,6)]-beta-d-mannosyl-(1,4)-n-acetyl-beta-d-glucosaminyl-(1,4)-[alpha-l-fucosyl-(1,6)]-n-acetyl-beta-d-glucosaminyl}asparagine  (Golgi apparatus)
   Genes: Fut8

52. beta-1,4-mannosyl-glycoprotein 4-beta-N-acetylglucosaminyltransferase (M14NTg)
   udp-n-acetyl-d-glucosamine + ((n-acetyl-d-glucosaminyl)2-(alpha-d-mannosyl)2-beta-d-mannosyl-diacetylchitobiosyl)-l-asparagine (protein) -> H+ + udp c9h11n2o12p2 + n-acetyl-beta-d-glucosaminyl-1,2-alpha-d-mannosyl-1,3-(n-acetyl-beta-d-glucosaminyl-1,2-alpha-d-mannosyl-1,6)-(n-acetyl-beta-d-glucosaminyl-1,4)-beta-d-mannosyl-1,4-n-acetyl-beta-d-glucosaminyl-r  (Golgi apparatus)
   Genes: Mgat3

53. beta-N-acetylglucosaminylglycopeptide beta-1,4-galactosyltransferase (G14Tg_new3)
   udpgalactose + (n-acetyl-d-glucosaminyl-(alpha-d-mannosyl)2-beta-d-mannosyl-diacetylchitobiosyl)-l-asparagine (protein) -> H+ + udp c9h11n2o12p2 + lnm2masn  (Golgi apparatus)
   Genes: B4galt1 or B4galt3 or B4galt2 or B4galt5

54. mannosyl-oligosaccharide 1,2-alpha-mannosidase, Golgi apparatus (MM8Cg)
   h2o + (alpha-d-mannosyl)8-beta-d-mannosyl-diacetylchitobiosyl-l-asparagine (protein) -> d-mannose + (alpha-d-mannosyl)7-beta-d-mannosyl-diacetylchitobiosyl-l-asparagine, isoform c (protein)  (Golgi apparatus)
   Genes: Man1a1 or Man1a2 or Man1c1

55. mannosyl-oligosaccharide 1,2-alpha-mannosidase, Golgi apparatus (MM7Cbg)
   h2o + (alpha-d-mannosyl)7-beta-d-mannosyl-diacetylchitobiosyl-l-asparagine, isoform c (protein) -> (alpha-d-mannosyl)6-beta-d-mannosyl-diacetylchitobiosyl-l-asparagine (protein) c + d-mannose  (Golgi apparatus)
   Genes: Man1a1 or Man1a2 or Man1c1

56. mannosyl-oligosaccharide 1,2-alpha-mannosidase, endoplasmic reticulum (MM8Ber)
   h2o + (alpha-d-mannosyl)8-beta-d-mannosyl-diacetylchitobiosyl-l-asparagine (protein) -> (alpha-d-mannosyl)7-beta-d-mannosyl-diacetylchitobiosyl-l-asparagine, isoform b (protein) + d-mannose  (endoplasmic reticulum)
   Genes: LOC100756512

57. m7masnB transport from endoplasmic reticulum to Golgi apparatus (M7MASNBterg)
   (alpha-d-mannosyl)7-beta-d-mannosyl-diacetylchitobiosyl-l-asparagine, isoform b (protein) [endoplasmic reticulum] -> (alpha-d-mannosyl)7-beta-d-mannosyl-diacetylchitobiosyl-l-asparagine, isoform b (protein) [Golgi apparatus]

58. mannosyl-oligosaccharide 1,2-alpha-mannosidase, Golgi apparatus (MM7B1g)
   h2o + (alpha-d-mannosyl)7-beta-d-mannosyl-diacetylchitobiosyl-l-asparagine, isoform b (protein) -> d-mannose + (alpha-d-mannosyl)6-beta-d-mannosyl-diacetylchitobiosyl-l-asparagine (protein) b1  (Golgi apparatus)
   Genes: Man1a1 or Man1a2 or Man1c1

59. mannosyl-oligosaccharide 1,2-alpha-mannosidase, Golgi apparatus (MM6B1ag)
   h2o + (alpha-d-mannosyl)6-beta-d-mannosyl-diacetylchitobiosyl-l-asparagine (protein) b1 -> (alpha-d-mannosyl)5-beta-d-mannosyl-diacetylchitobiosyl-l-asparagine (protein) b1 + d-mannose  (Golgi apparatus)
   Genes: Man1a1 or Man1a2 or Man1c1

60. mannosyl-oligosaccharide 1,2-alpha-mannosidase, Golgi apparatus (MM5bg)
   h2o + (alpha-d-mannosyl)5-beta-d-mannosyl-diacetylchitobiosyl-l-asparagine (protein) b1 -> d-mannose + (alpha-d-mannosyl)4-beta-d-mannosyl-diacetylchitobiosyl-l-asparagine (protein)  (Golgi apparatus)
   Genes: Man1a1 or Man1a2 or Man1c1

61. mannosyl-oligosaccharide 1,2-alpha-mannosidase, Golgi apparatus (MM7B2g)
   h2o + (alpha-d-mannosyl)7-beta-d-mannosyl-diacetylchitobiosyl-l-asparagine, isoform b (protein) -> (alpha-d-mannosyl)6-beta-d-mannosyl-diacetylchitobiosyl-l-asparagine (protein) b2 + d-mannose  (Golgi apparatus)
   Genes: Man1a1 or Man1a2 or Man1c1

62. mannosyl-oligosaccharide 1,2-alpha-mannosidase, Golgi apparatus (MM6B1bg)
   h2o + (alpha-d-mannosyl)6-beta-d-mannosyl-diacetylchitobiosyl-l-asparagine (protein) b2 -> (alpha-d-mannosyl)5-beta-d-mannosyl-diacetylchitobiosyl-l-asparagine (protein) b1 + d-mannose  (Golgi apparatus)
   Genes: Man1a1 or Man1c1 or Man1a2

63. mannosyl-oligosaccharide 1,2-alpha-mannosidase, Golgi apparatus (MM6B2g)
   h2o + (alpha-d-mannosyl)6-beta-d-mannosyl-diacetylchitobiosyl-l-asparagine (protein) b2 -> d-mannose + (alpha-d-mannosyl)5-beta-d-mannosyl-diacetylchitobiosyl-l-asparagine (protein) b2  (Golgi apparatus)
   Genes: Man1a2 or Man1c1 or Man1a1

64. mannosyl-oligosaccharide 1,2-alpha-mannosidase, Golgi apparatus (MM5cg)
   h2o + (alpha-d-mannosyl)5-beta-d-mannosyl-diacetylchitobiosyl-l-asparagine (protein) b2 -> d-mannose + (alpha-d-mannosyl)4-beta-d-mannosyl-diacetylchitobiosyl-l-asparagine (protein)  (Golgi apparatus)
   Genes: Man1a2 or Man1c1 or Man1a1

65. UDP-GlcNAc:dolichol-phosphate GlcNAc phosphotransferase (CHO) (GLCNACPT)
   dolichyl phosphate(2-) + udp-n-acetyl-d-glucosamine -> ump c9h11n2o9p + n-acetyl-d-glucosaminyldiphosphodolichol  (cytosol)
   Genes: Dpagt1

66. UDP-GlcNAc:N-acetyl-D-glucosaminyl diphosphodolichol N-acetyl-D-glucosaminyltransferase (GLCNACT)
   udp-n-acetyl-d-glucosamine + n-acetyl-d-glucosaminyldiphosphodolichol -> H+ + udp c9h11n2o12p2 + n,n'-diacetylchitobiosyldiphosphodolichol  (cytosol)
   Genes: LOC100773644 and Alg13

67. UDPglucose:dolichyl-phosphate beta-D-glucosyltransferase (CHO) (UDPDOLPT), EC 2.4.1.117
   dolichyl phosphate(2-) + udpglucose -> udp c9h11n2o12p2 + dolichyl beta-d-glucosyl phosphate  (cytosol)
   Genes: Alg5

68. Dolichyl beta-D-glucosyl phosphate flippase (CHO) (DOLGLCP_ter)
   dolichyl beta-d-glucosyl phosphate [cytosol] -> dolichyl beta-d-glucosyl phosphate [endoplasmic reticulum]

69. GAUGE-R06238
   gdp-d-mannose + alpha-d-mannosyl-beta-d-mannosyl-diacylchitobiosyldiphosphodolichol <-> gdp c10h12n5o11p2 + (glcnac)2 (man)3 (pp-dol)1  (cytosol)
   Genes: Alg2

70. GDP-Man:Man3GlcNAc2-PP-dolichol alpha-1,2-mannosyltransferase (EC 2.4.1.131) (GAUGE-R06127)
   2 gdp-d-mannose + (glcnac)2 (man)3 (pp-dol)1 <-> 2 H+ + 2 gdp c10h12n5o11p2 + (glcnac)2 (man)4 (pp-dol)1  (cytosol)
   Genes: LOC100765573 or Alg11

71. decaprenyl-diphosphate synthase (DPPS), EC 2.5.1.91
   7 isopentenyl diphosphate + farnesyl diphosphate -> 7 diphosphate + all trans decaprenyl diphosphate  (cytosol)
   Genes: Pdss1 and Pdss2

72. farnesyltranstransferase (trans,trans,cis-geranylgeranyl diphosphate-generating) (FT), EC 2.5.1.-
   isopentenyl diphosphate + farnesyl diphosphate -> diphosphate + trans,trans,cis-geranylgeranyl diphosphate  (cytosol)
   Genes: Ggps1

73. (2E, 6E)-Farnesyl Diphosphate Synthase (HMR_1532)
   diphosphate + trans,trans,cis-geranylgeranyl diphosphate <-> dimethylallyl diphosphate + farnesyl diphosphate  (cytosol)
   Genes: Ggps1 or Fdps